Pathway: Fatty acid biosynthesis - Glaesserella parasuis ZJ0906
KEGG pathway hpaz00061
Organism: Glaesserella parasuis ZJ0906 (Prokaryotes > Bacteria > other Gammaproteobacteria > Glaesserella)
Projected from a reference pathway through KEGG orthologs, so not all of it need apply to this organism.
Class: Metabolism > Lipid metabolism

Fatty acid biosynthesis, elongation (module M00083, complete in this genome)
1) Acetyl-[acyl-carrier protein] + Malonyl-[acyl-carrier protein] => Acetoacetyl-[acp]. Acetyl-[acyl-carrier protein] + Malonyl-[acyl-carrier protein] <=> Acetoacetyl-[acp] + CO2 + Acyl-carrier protein (R04355, EC 2.3.1.41). Catalysed by 3-oxoacyl-[acyl-carrier-protein] synthase I: K756_07960.
2) Acetoacetyl-[acp] <=> (3R)-3-Hydroxybutanoyl-[acyl-carrier protein]. (3R)-3-Hydroxybutanoyl-[acyl-carrier protein] + NADP+ <=> Acetoacetyl-[acp] + NADPH + H+ (R04533, EC 1.1.1.100). Catalysed by 3-oxoacyl-[acyl-carrier protein] reductase: fabG (K756_01715).
3) (3R)-3-Hydroxybutanoyl-[acyl-carrier protein] <=> But-2-enoyl-[acyl-carrier protein]. (3R)-3-Hydroxybutanoyl-[acyl-carrier protein] <=> But-2-enoyl-[acyl-carrier protein] + H2O (R04428, EC 4.2.1.59). Catalysed by 3-hydroxyacyl-[acyl-carrier protein] dehydratase / trans-2-decenoyl-[acyl-carrier protein] isomerase: K756_07480; 3-hydroxyacyl-[acyl-carrier-protein] dehydratase: fabZ (K756_00320).
4) But-2-enoyl-[acyl-carrier protein] <=> Butyryl-[acp]. Butyryl-[acp] + NAD+ <=> But-2-enoyl-[acyl-carrier protein] + NADH + H+ (R04429, EC 1.3.1.9). Catalysed by enoyl-[acyl-carrier protein] reductase I: K756_03325. Alternatively: Butyryl-[acp] + NADP+ <=> But-2-enoyl-[acyl-carrier protein] + NADPH + H+ (R04430, EC 1.3.1.10). Catalysed by enoyl-[acyl-carrier protein] reductase I: K756_03325.
5) Butyryl-[acp] + Malonyl-[acyl-carrier protein] => 3-Oxohexanoyl-[acp]. Butyryl-[acp] + Malonyl-[acyl-carrier protein] <=> 3-Oxohexanoyl-[acp] + CO2 + Acyl-carrier protein (R04952, EC 2.3.1.41). Catalysed by 3-oxoacyl-[acyl-carrier-protein] synthase I: K756_07960.
6) 3-Oxohexanoyl-[acp] <=> (3R)-3-Hydroxyhexanoyl-[acyl-carrier protein]. (3R)-3-Hydroxyhexanoyl-[acyl-carrier protein] + NADP+ <=> 3-Oxohexanoyl-[acp] + NADPH + H+ (R04953, EC 1.1.1.100). Catalysed by 3-oxoacyl-[acyl-carrier protein] reductase: fabG.
7) (3R)-3-Hydroxyhexanoyl-[acyl-carrier protein] <=> trans-Hex-2-enoyl-[acp]. (3R)-3-Hydroxyhexanoyl-[acyl-carrier protein] <=> trans-Hex-2-enoyl-[acp] + H2O (R04954, EC 4.2.1.59). Catalysed by 3-hydroxyacyl-[acyl-carrier protein] dehydratase / trans-2-decenoyl-[acyl-carrier protein] isomerase: K756_07480; 3-hydroxyacyl-[acyl-carrier-protein] dehydratase: fabZ.
8) trans-Hex-2-enoyl-[acp] <=> Hexanoyl-[acp]. Hexanoyl-[acp] + NAD+ <=> trans-Hex-2-enoyl-[acp] + NADH + H+ (R04955, EC 1.3.1.9). Catalysed by enoyl-[acyl-carrier protein] reductase I: K756_03325. Alternatively: Hexanoyl-[acp] + NADP+ <=> trans-Hex-2-enoyl-[acp] + NADPH + H+ (R04956, EC 1.3.1.10). Catalysed by enoyl-[acyl-carrier protein] reductase I: K756_03325.
9) Hexanoyl-[acp] + Malonyl-[acyl-carrier protein] => 3-Oxooctanoyl-[acp]. Hexanoyl-[acp] + Malonyl-[acyl-carrier protein] <=> 3-Oxooctanoyl-[acp] + CO2 + Acyl-carrier protein (R04957, EC 2.3.1.41). Catalysed by 3-oxoacyl-[acyl-carrier-protein] synthase I: K756_07960.
10) 3-Oxooctanoyl-[acp] <=> (3R)-3-Hydroxyoctanoyl-[acyl-carrier protein]. (3R)-3-Hydroxyoctanoyl-[acyl-carrier protein] + NADP+ <=> 3-Oxooctanoyl-[acp] + NADPH + H+ (R04536, EC 1.1.1.100). Catalysed by 3-oxoacyl-[acyl-carrier protein] reductase: fabG.
11) (3R)-3-Hydroxyoctanoyl-[acyl-carrier protein] <=> trans-Oct-2-enoyl-[acp]. (3R)-3-Hydroxyoctanoyl-[acyl-carrier protein] <=> trans-Oct-2-enoyl-[acp] + H2O (R04537, EC 4.2.1.59). Catalysed by 3-hydroxyacyl-[acyl-carrier protein] dehydratase / trans-2-decenoyl-[acyl-carrier protein] isomerase: K756_07480; 3-hydroxyacyl-[acyl-carrier-protein] dehydratase: fabZ.
12) trans-Oct-2-enoyl-[acp] <=> Octanoyl-[acp]. Octanoyl-[acp] + NAD+ <=> trans-Oct-2-enoyl-[acp] + NADH + H+ (R04958, EC 1.3.1.9). Catalysed by enoyl-[acyl-carrier protein] reductase I: K756_03325. Alternatively: Octanoyl-[acp] + NADP+ <=> trans-Oct-2-enoyl-[acp] + NADPH + H+ (R04959, EC 1.3.1.10). Catalysed by enoyl-[acyl-carrier protein] reductase I: K756_03325.
13) Octanoyl-[acp] + Malonyl-[acyl-carrier protein] => 3-Oxodecanoyl-[acp]. Octanoyl-[acp] + Malonyl-[acyl-carrier protein] <=> 3-Oxodecanoyl-[acp] + CO2 + Acyl-carrier protein (R04960, EC 2.3.1.41). Catalysed by 3-oxoacyl-[acyl-carrier-protein] synthase I: K756_07960.
14) 3-Oxodecanoyl-[acp] <=> (3R)-3-Hydroxydecanoyl-[acyl-carrier protein]. (3R)-3-Hydroxydecanoyl-[acyl-carrier protein] + NADP+ <=> 3-Oxodecanoyl-[acp] + NADPH (R04534, EC 1.1.1.100). Catalysed by 3-oxoacyl-[acyl-carrier protein] reductase: fabG.
15) (3R)-3-Hydroxydecanoyl-[acyl-carrier protein] <=> trans-Dec-2-enoyl-[acp]. (3R)-3-Hydroxydecanoyl-[acyl-carrier protein] <=> trans-Dec-2-enoyl-[acp] + H2O (R04535, EC 4.2.1.59). Catalysed by 3-hydroxyacyl-[acyl-carrier protein] dehydratase / trans-2-decenoyl-[acyl-carrier protein] isomerase: K756_07480; 3-hydroxyacyl-[acyl-carrier-protein] dehydratase: fabZ.
16) trans-Dec-2-enoyl-[acp] <=> Decanoyl-[acp]. Decanoyl-[acp] + NAD+ <=> trans-Dec-2-enoyl-[acp] + NADH + H+ (R04961, EC 1.3.1.9). Catalysed by enoyl-[acyl-carrier protein] reductase I: K756_03325. Alternatively: Decanoyl-[acp] + NADP+ <=> trans-Dec-2-enoyl-[acp] + NADPH + H+ (R04962, EC 1.3.1.10). Catalysed by enoyl-[acyl-carrier protein] reductase I: K756_03325.
17) Decanoyl-[acp] + Malonyl-[acyl-carrier protein] => 3-Oxododecanoyl-[acp]. Decanoyl-[acp] + Malonyl-[acyl-carrier protein] <=> 3-Oxododecanoyl-[acp] + CO2 + Acyl-carrier protein (R04963, EC 2.3.1.41). Catalysed by 3-oxoacyl-[acyl-carrier-protein] synthase I: K756_07960.
18) 3-Oxododecanoyl-[acp] <=> (3R)-3-Hydroxydodecanoyl-[acyl-carrier protein]. (3R)-3-Hydroxydodecanoyl-[acyl-carrier protein] + NADP+ <=> 3-Oxododecanoyl-[acp] + NADPH + H+ (R04964, EC 1.1.1.100). Catalysed by 3-oxoacyl-[acyl-carrier protein] reductase: fabG.
19) (3R)-3-Hydroxydodecanoyl-[acyl-carrier protein] <=> trans-Dodec-2-enoyl-[acp]. (3R)-3-Hydroxydodecanoyl-[acyl-carrier protein] <=> trans-Dodec-2-enoyl-[acp] + H2O (R04965, EC 4.2.1.59). Catalysed by 3-hydroxyacyl-[acyl-carrier protein] dehydratase / trans-2-decenoyl-[acyl-carrier protein] isomerase: K756_07480; 3-hydroxyacyl-[acyl-carrier-protein] dehydratase: fabZ.
20) trans-Dodec-2-enoyl-[acp] <=> Dodecanoyl-[acyl-carrier protein]. Dodecanoyl-[acyl-carrier protein] + NAD+ <=> trans-Dodec-2-enoyl-[acp] + NADH + H+ (R04724, EC 1.3.1.9). Catalysed by enoyl-[acyl-carrier protein] reductase I: K756_03325. Alternatively: Dodecanoyl-[acyl-carrier protein] + NADP+ <=> trans-Dodec-2-enoyl-[acp] + NADPH + H+ (R04725, EC 1.3.1.10). Catalysed by enoyl-[acyl-carrier protein] reductase I: K756_03325.
21) Dodecanoyl-[acyl-carrier protein] + Malonyl-[acyl-carrier protein] => 3-Oxotetradecanoyl-[acp]. Dodecanoyl-[acyl-carrier protein] + Malonyl-[acyl-carrier protein] <=> 3-Oxotetradecanoyl-[acp] + CO2 + Acyl-carrier protein (R04726, EC 2.3.1.41). Catalysed by 3-oxoacyl-[acyl-carrier-protein] synthase I: K756_07960.
22) 3-Oxotetradecanoyl-[acp] <=> (3R)-3-Hydroxytetradecanoyl-[acyl-carrier protein]. (3R)-3-Hydroxytetradecanoyl-[acyl-carrier protein] + NADP+ <=> 3-Oxotetradecanoyl-[acp] + NADPH + H+ (R04566, EC 1.1.1.100). Catalysed by 3-oxoacyl-[acyl-carrier protein] reductase: fabG.
23) (3R)-3-Hydroxytetradecanoyl-[acyl-carrier protein] <=> trans-Tetradec-2-enoyl-[acp]. (3R)-3-Hydroxytetradecanoyl-[acyl-carrier protein] <=> trans-Tetradec-2-enoyl-[acp] + H2O (R04568, EC 4.2.1.59). Catalysed by 3-hydroxyacyl-[acyl-carrier protein] dehydratase / trans-2-decenoyl-[acyl-carrier protein] isomerase: K756_07480; 3-hydroxyacyl-[acyl-carrier-protein] dehydratase: fabZ.
24) trans-Tetradec-2-enoyl-[acp] <=> Tetradecanoyl-[acp]. Tetradecanoyl-[acp] + NAD+ <=> trans-Tetradec-2-enoyl-[acp] + NADH + H+ (R04966, EC 1.3.1.9). Catalysed by enoyl-[acyl-carrier protein] reductase I: K756_03325. Alternatively: Tetradecanoyl-[acp] + NADP+ <=> trans-Tetradec-2-enoyl-[acp] + NADPH + H+ (R04967, EC 1.3.1.10). Catalysed by enoyl-[acyl-carrier protein] reductase I: K756_03325.
25) Tetradecanoyl-[acp] + Malonyl-[acyl-carrier protein] => 3-Oxohexadecanoyl-[acp]. Tetradecanoyl-[acp] + Malonyl-[acyl-carrier protein] <=> 3-Oxohexadecanoyl-[acp] + CO2 + Acyl-carrier protein (R04968, EC 2.3.1.41). Catalysed by 3-oxoacyl-[acyl-carrier-protein] synthase I: K756_07960.
26) 3-Oxohexadecanoyl-[acp] <=> (3R)-3-Hydroxypalmitoyl-[acyl-carrier protein]. (3R)-3-Hydroxypalmitoyl-[acyl-carrier protein] + NADP+ <=> 3-Oxohexadecanoyl-[acp] + NADPH + H+ (R04543, EC 1.1.1.100). Catalysed by 3-oxoacyl-[acyl-carrier protein] reductase: fabG.
27) (3R)-3-Hydroxypalmitoyl-[acyl-carrier protein] <=> trans-Hexadec-2-enoyl-[acp]. (3R)-3-Hydroxypalmitoyl-[acyl-carrier protein] <=> trans-Hexadec-2-enoyl-[acp] + H2O (R04544, EC 4.2.1.59). Catalysed by 3-hydroxyacyl-[acyl-carrier protein] dehydratase / trans-2-decenoyl-[acyl-carrier protein] isomerase: K756_07480; 3-hydroxyacyl-[acyl-carrier-protein] dehydratase: fabZ.
28) trans-Hexadec-2-enoyl-[acp] <=> Hexadecanoyl-[acp]. Hexadecanoyl-[acp] + NAD+ <=> trans-Hexadec-2-enoyl-[acp] + NADH + H+ (R04969, EC 1.3.1.9). Catalysed by enoyl-[acyl-carrier protein] reductase I: K756_03325. Alternatively: Hexadecanoyl-[acp] + NADP+ <=> trans-Hexadec-2-enoyl-[acp] + NADPH + H+ (R04970, EC 1.3.1.10). Catalysed by enoyl-[acyl-carrier protein] reductase I: K756_03325.

Fatty acid biosynthesis, initiation (module M00082, complete in this genome)
1) Acetyl-CoA <=> Malonyl-CoA. ATP + Acetyl-CoA + HCO3- <=> ADP + Orthophosphate + Malonyl-CoA (R00742, EC 6.4.1.2). Catalysed by acetyl-CoA carboxylase, biotin carboxylase subunit: K756_00225; acetyl-CoA carboxylase carboxyl transferase subunit alpha: K756_08550; acetyl-CoA carboxylase carboxyl transferase subunit beta: K756_04430; acetyl-CoA carboxylase biotin carboxyl carrier protein: K756_00220.
2) Malonyl-CoA => Malonyl-[acyl-carrier protein]. Malonyl-CoA + Acyl-carrier protein <=> CoA + Malonyl-[acyl-carrier protein] (R01626, EC 2.3.1.39). Catalysed by [acyl-carrier-protein] S-malonyltransferase: K756_01710.
3) From the substrate of step 1: Acetyl-CoA => Acetyl-[acyl-carrier protein]. Reaction R01624. No gene is listed for this step.
4) Acetyl-[acyl-carrier protein] + Malonyl-[acyl-carrier protein] => Acetoacetyl-[acp]. Reaction R04355 (K756_07960), as in step 1 of module M00083.
Alternative to steps 3-4: Acetyl-CoA + Malonyl-[acyl-carrier protein] => Acetoacetyl-[acp]. Acetyl-CoA + Malonyl-[acyl-carrier protein] <=> Acetoacetyl-[acp] + CoA + CO2 (R10707, EC 2.3.1.180). Catalysed by 3-oxoacyl-[acyl-carrier-protein] synthase III: K756_10315.

Further reactions
Hexadecanoic acid => Palmitoyl-CoA. ATP + Hexadecanoic acid + CoA <=> AMP + Palmitoyl-CoA + Diphosphate (R01280, EC 6.2.1.3). Catalysed by long-chain-fatty-acid---CoA ligase: K756_05450, K756_11415.
Acyl-[acyl-carrier protein] + Malonyl-[acyl-carrier protein] => 3-Oxoacyl-[acyl-carrier protein]. Acyl-[acyl-carrier protein] + Malonyl-[acyl-carrier protein] <=> 3-Oxoacyl-[acyl-carrier protein] + CO2 + Acyl-carrier protein (R02768, EC 2.3.1.41). Catalysed by 3-oxoacyl-[acyl-carrier-protein] synthase I: K756_07960.
3-Oxoacyl-[acyl-carrier protein] <=> (3R)-3-Hydroxyacyl-[acyl-carrier protein]. (3R)-3-Hydroxyacyl-[acyl-carrier protein] + NADP+ <=> 3-Oxoacyl-[acyl-carrier protein] + NADPH + H+ (R02767, EC 1.1.1.100). Catalysed by 3-oxoacyl-[acyl-carrier protein] reductase: fabG.
(3R)-3-Hydroxyacyl-[acyl-carrier protein] <=> trans-2,3-Dehydroacyl-[acyl-carrier protein]. (3R)-3-Hydroxyacyl-[acyl-carrier protein] <=> trans-2,3-Dehydroacyl-[acyl-carrier protein] + H2O (R10208, EC 4.2.1.59). Catalysed by 3-hydroxyacyl-[acyl-carrier protein] dehydratase / trans-2-decenoyl-[acyl-carrier protein] isomerase: K756_07480; 3-hydroxyacyl-[acyl-carrier-protein] dehydratase: fabZ.
trans-2,3-Dehydroacyl-[acyl-carrier protein] <=> Acyl-[acyl-carrier protein]. Acyl-[acyl-carrier protein] + NAD+ <=> trans-2,3-Dehydroacyl-[acyl-carrier protein] + NADH + H+ (R01403, EC 1.3.1.9). Catalysed by enoyl-[acyl-carrier protein] reductase I: K756_03325.
trans-2,3-Dehydroacyl-[acyl-carrier protein] <=> Acyl-[acyl-carrier protein]. Acyl-[acyl-carrier protein] + NADP+ <=> trans-2,3-Dehydroacyl-[acyl-carrier protein] + NADPH + H+ (R01404, EC 1.3.1.10). Catalysed by enoyl-[acyl-carrier protein] reductase I: K756_03325.
Hexadecanoyl-[acp] + Malonyl-[acyl-carrier protein] => 3-Oxostearoyl-[acp]. Hexadecanoyl-[acp] + Malonyl-[acyl-carrier protein] <=> 3-Oxostearoyl-[acp] + Acyl-carrier protein + CO2 (R07762, EC 2.3.1.41). Catalysed by 3-oxoacyl-[acyl-carrier-protein] synthase I: K756_07960.
3-Oxostearoyl-[acp] <=> (3R)-3-Hydroxyoctadecanoyl-[acyl-carrier protein]. 3-Oxostearoyl-[acp] + NADPH + H+ <=> (3R)-3-Hydroxyoctadecanoyl-[acyl-carrier protein] + NADP+ (R07763, EC 1.1.1.100). Catalysed by 3-oxoacyl-[acyl-carrier protein] reductase: fabG.
(3R)-3-Hydroxyoctadecanoyl-[acyl-carrier protein] <=> (2E)-Octadecenoyl-[acp]. (3R)-3-Hydroxyoctadecanoyl-[acyl-carrier protein] <=> (2E)-Octadecenoyl-[acp] + H2O (R07764, EC 2.3.1.-, 4.2.1.-). Catalysed by 3-hydroxyacyl-[acyl-carrier-protein] dehydratase: fabZ.
(2E)-Octadecenoyl-[acp] <=> Octadecanoyl-[acyl-carrier protein]. (2E)-Octadecenoyl-[acp] + NADH + H+ <=> Octadecanoyl-[acyl-carrier protein] + NAD+ (R07765, EC 1.3.1.9). Catalysed by enoyl-[acyl-carrier protein] reductase I: K756_03325.
trans-Dec-2-enoyl-[acp] <=> cis-Dec-3-enoyl-[acp] (R07639, EC 5.3.3.14). Catalysed by 3-hydroxyacyl-[acyl-carrier protein] dehydratase / trans-2-decenoyl-[acyl-carrier protein] isomerase: K756_07480.
Long-chain fatty acid => Long-chain acyl-CoA. ATP + Long-chain fatty acid + CoA <=> AMP + Diphosphate + Long-chain acyl-CoA (R00390, EC 6.2.1.3). Catalysed by long-chain-fatty-acid---CoA ligase: K756_05450, K756_11415.

Other genes on the map
acpP (K756_11370): acyl carrier protein [K02078]

Compounds on the reference map, across all species
Acetyl-CoA; Malonyl-CoA; Palmitoyl-CoA; Acyl-[acyl-carrier protein]; Acyl-carrier protein; Hexadecanoic acid; Malonate; Long-chain fatty acid; 3-Oxoacyl-[acyl-carrier protein]; trans-2,3-Dehydroacyl-[acyl-carrier protein]; (9Z)-Octadecenoic acid; Oleoyl-[acyl-carrier protein]; Malonyl-[acyl-carrier protein]; (3R)-3-Hydroxyacyl-[acyl-carrier protein]; Octadecanoic acid; Decanoic acid; Dodecanoic acid; Long-chain acyl-CoA; Acetyl-[acyl-carrier protein]; Octadecanoyl-[acyl-carrier protein]; cis-Dec-3-enoyl-[acp]; But-2-enoyl-[acyl-carrier protein]; (3R)-3-Hydroxybutanoyl-[acyl-carrier protein]; (3R)-3-Hydroxydecanoyl-[acyl-carrier protein]; (3R)-3-Hydroxyoctanoyl-[acyl-carrier protein]; (3R)-3-Hydroxypalmitoyl-[acyl-carrier protein]; (3R)-3-Hydroxytetradecanoyl-[acyl-carrier protein]; Dodecanoyl-[acyl-carrier protein]; Acetoacetyl-[acp]; Butyryl-[acp]; 3-Oxohexanoyl-[acp]; (3R)-3-Hydroxyhexanoyl-[acyl-carrier protein]; trans-Hex-2-enoyl-[acp]; Hexanoyl-[acp]; 3-Oxooctanoyl-[acp]; trans-Oct-2-enoyl-[acp]; Octanoyl-[acp]; 3-Oxodecanoyl-[acp]; trans-Dec-2-enoyl-[acp]; Decanoyl-[acp]; 3-Oxododecanoyl-[acp]; (3R)-3-Hydroxydodecanoyl-[acyl-carrier protein]; trans-Dodec-2-enoyl-[acp]; 3-Oxotetradecanoyl-[acp]; trans-Tetradec-2-enoyl-[acp]; Tetradecanoyl-[acp]; 3-Oxohexadecanoyl-[acp]; trans-Hexadec-2-enoyl-[acp]; Hexadecanoyl-[acp]; Octanoic acid; Tetradecanoic acid; (9Z)-Hexadecenoic acid; 3-Oxostearoyl-[acp]; (3R)-3-Hydroxyoctadecanoyl-[acyl-carrier protein]; (2E)-Octadecenoyl-[acp]; Hexadecenoyl-[acyl-carrier protein]; Long-chain acyl-[acyl-carrier protein]; n-7 Unsaturated acyl-[acyl-carrier protein]

Modules complete in this genome
beta-Oxidation, acyl-CoA synthesis (M00086)
Fatty acid biosynthesis, initiation (M00082)
Fatty acid biosynthesis, elongation (M00083)

Related pathways
Citrate cycle (TCA cycle); Fatty acid degradation; beta-Alanine metabolism; Glycerolipid metabolism; Glycerophospholipid metabolism; Pyruvate metabolism; Lipoic acid metabolism
